Path2Models BMID000000140732: Chloroalkane and chloroalkene degradation
Organism: Methanococcus maripaludis (strain C5 / ATCC BAA-1333)
1 reaction and 3 genes.
The model assigns no subsystems; reactions are grouped by the KEGG pathway of their KEGG reaction, so a group may be only a fragment of its pathway. Arrows are two-way because the pipeline did not curate directions.

1. reduced ferredoxin:acetylene oxidoreductase (ATP-hydrolysing), EC 1.18.6.1
   2 H(+) + reduced ferredoxin + H2O + ATP + acetylene <=> oxidized ferredoxin + ADP + phosphate + ethene  (intracellular)
   Genes: nifH [MmarC5_0658] or MMARC5_RS03345 [MmarC5_0661] or MMARC5_RS03350 [MmarC5_0662] or nifH [MmarC5_1528]